A KEGG organism pathway
Organism: Candidatus Portiera aleyrodidarum AD-CAI (Prokaryotes > Bacteria > other Gammaproteobacteria > Portiera)
Projected from a reference pathway through KEGG orthologs, so not all of it need apply to this organism.

Reaction sequence 1:
Step 1: Phosphoenolpyruvate + D-Erythrose 4-phosphate <=> 2-Dehydro-3-deoxy-D-arabino-heptonate 7-phosphate. Phosphoenolpyruvate + D-Erythrose 4-phosphate + H2O <=> 2-Dehydro-3-deoxy-D-arabino-heptonate 7-phosphate + Orthophosphate (R01826, EC 2.5.1.54). Catalysed by 3-deoxy-7-phosphoheptulonate synthase: aroF (PAD_027).
Step 2: 2-Dehydro-3-deoxy-D-arabino-heptonate 7-phosphate <=> 3-Dehydroquinate. 2-Dehydro-3-deoxy-D-arabino-heptonate 7-phosphate <=> 3-Dehydroquinate + Orthophosphate (R03083, EC 4.2.3.4). Catalysed by 3-dehydroquinate synthase: aroB (PAD_034).
Step 3: 3-Dehydroquinate <=> 3-Dehydroshikimate. 3-Dehydroquinate <=> 3-Dehydroshikimate + H2O (R03084, EC 4.2.1.10). Catalysed by 3-dehydroquinate dehydratase II: aroQ (PAD_228).
Step 4: 3-Dehydroshikimate <=> Shikimate. Shikimate + NADP+ <=> 3-Dehydroshikimate + NADPH + H+ (R02413, EC 1.1.1.25). Catalysed by shikimate dehydrogenase: aroE (PAD_220).
Step 5: Shikimate <=> Shikimate 3-phosphate. ATP + Shikimate <=> ADP + Shikimate 3-phosphate (R02412, EC 2.7.1.71). Catalysed by shikimate kinase: aroK (PAD_033).
Step 6: Shikimate 3-phosphate <=> 5-O-(1-Carboxyvinyl)-3-phosphoshikimate. Phosphoenolpyruvate + Shikimate 3-phosphate <=> Orthophosphate + 5-O-(1-Carboxyvinyl)-3-phosphoshikimate (R03460, EC 2.5.1.19). Catalysed by 3-phosphoshikimate 1-carboxyvinyltransferase: aroA (PAD_262).
Step 7: 5-O-(1-Carboxyvinyl)-3-phosphoshikimate <=> Chorismate. 5-O-(1-Carboxyvinyl)-3-phosphoshikimate <=> Chorismate + Orthophosphate (R01714, EC 4.2.3.5). Catalysed by chorismate synthase: aroC (PAD_044).

Reaction sequence 2:
Step 1: Chorismate <=> Anthranilate. Chorismate + Ammonia <=> Anthranilate + Pyruvate + H2O (R00985, EC 4.1.3.27). Catalysed by anthranilate synthase component I: trpE (PAD_248); anthranilate synthase component II: trpG (PAD_247). Alternatively: Chorismate + L-Glutamine <=> Anthranilate + Pyruvate + L-Glutamate (R00986, EC 4.1.3.27). Catalysed by anthranilate synthase component I: trpE; anthranilate synthase component II: trpG.
Step 2: Anthranilate <=> N-(5-Phospho-D-ribosyl)anthranilate. N-(5-Phospho-D-ribosyl)anthranilate + Diphosphate <=> Anthranilate + 5-Phospho-alpha-D-ribose 1-diphosphate (R01073, EC 2.4.2.18). Catalysed by anthranilate phosphoribosyltransferase: trpD (PAD_246).
Step 3: N-(5-Phospho-D-ribosyl)anthranilate <=> 1-(2-Carboxyphenylamino)-1-deoxy-D-ribulose 5-phosphate (R03509, EC 5.3.1.24). Catalysed by phosphoribosylanthranilate isomerase: trpF (PAD_050).
Step 4: 1-(2-Carboxyphenylamino)-1-deoxy-D-ribulose 5-phosphate <=> Indoleglycerol phosphate. 1-(2-Carboxyphenylamino)-1-deoxy-D-ribulose 5-phosphate <=> Indoleglycerol phosphate + CO2 + H2O (R03508, EC 4.1.1.48). Catalysed by indole-3-glycerol phosphate synthase: trpC (PAD_245).
Step 5: Indoleglycerol phosphate <=> L-Tryptophan. L-Serine + Indoleglycerol phosphate <=> L-Tryptophan + D-Glyceraldehyde 3-phosphate + H2O (R02722, EC 4.2.1.20). Catalysed by tryptophan synthase alpha chain: trpA (PAD_073); tryptophan synthase beta chain: trpB (PAD_074).

Reaction sequence 3:
Step 1: L-Aspartate <=> 4-Phospho-L-aspartate. ATP + L-Aspartate <=> ADP + 4-Phospho-L-aspartate (R00480, EC 2.7.2.4). Catalysed by aspartate kinase: lysC (PAD_199).
Step 2: 4-Phospho-L-aspartate <=> L-Aspartate 4-semialdehyde. L-Aspartate 4-semialdehyde + Orthophosphate + NADP+ <=> 4-Phospho-L-aspartate + NADPH + H+ (R02291, EC 1.2.1.11). Catalysed by aspartate-semialdehyde dehydrogenase: asd (PAD_048).
Step 3: L-Aspartate 4-semialdehyde <=> L-Homoserine. L-Homoserine + NAD+ <=> L-Aspartate 4-semialdehyde + NADH + H+ (R01773, EC 1.1.1.3). Catalysed by homoserine dehydrogenase: hom (PAD_095). Alternatively: L-Homoserine + NADP+ <=> L-Aspartate 4-semialdehyde + NADPH + H+ (R01775, EC 1.1.1.3). Catalysed by homoserine dehydrogenase: hom.
Step 4: L-Homoserine <=> O-Phospho-L-homoserine. ATP + L-Homoserine <=> ADP + O-Phospho-L-homoserine (R01771, EC 2.7.1.39). Catalysed by homoserine kinase type II: thrB (PAD_307).
Step 5: O-Phospho-L-homoserine <=> L-Threonine. O-Phospho-L-homoserine + H2O <=> L-Threonine + Orthophosphate (R01466, EC 4.2.3.1). Catalysed by threonine synthase: thrC (PAD_094).

Reaction sequence 4 (genes listed for only part of it):
Step 1: Geranylgeranyl diphosphate <=> Prephytoene diphosphate. 2 Geranylgeranyl diphosphate <=> Diphosphate + Prephytoene diphosphate (R02065, EC 2.5.1.32). Catalysed by 15-cis-phytoene synthase: crtB (PAD_238).
Step 2: Prephytoene diphosphate <=> 15-cis-Phytoene. Prephytoene diphosphate <=> Diphosphate + 15-cis-Phytoene (R04218, EC 2.5.1.32). Catalysed by 15-cis-phytoene synthase: crtB.
Step 3: 15-cis-Phytoene <=> 15,9'-dicis-Phytofluene. Reaction R09653. No gene is listed for this step.
Step 4: 15,9'-dicis-Phytofluene <=> 9,15,9'-tricis-zeta-Carotene. Reaction R09654. No gene is listed for this step.
Step 5: 9,15,9'-tricis-zeta-Carotene <=> 9,9'-dicis-zeta-Carotene. Reaction R09655. No gene is listed for this step.
Step 6: 9,9'-dicis-zeta-Carotene <=> 7,9,9'-tricis-Neurosporene. Reaction R09656. No gene is listed for this step.
Step 7: 7,9,9'-tricis-Neurosporene <=> 7,9,7',9'-tetracis-Lycopene. Reaction R09658. No gene is listed for this step.
Step 8: 7,9,7',9'-tetracis-Lycopene <=> Lycopene. Reaction R07512. No gene is listed for this step.
Step 9: From the product of step 2: 15-cis-Phytoene <=> all-trans-Phytofluene. 15-cis-Phytoene + Acceptor <=> all-trans-Phytofluene + Reduced acceptor (R09692, EC 1.3.99.28, 1.3.99.29, 1.3.99.31). Catalysed by phytoene desaturase: crtI (PAD_237).
Step 10: all-trans-Phytofluene <=> all-trans-zeta-Carotene. all-trans-Phytofluene + Acceptor <=> all-trans-zeta-Carotene + Reduced acceptor (R04787, EC 1.3.99.28, 1.3.99.29, 1.3.99.31). Catalysed by phytoene desaturase: crtI.
Step 11: all-trans-zeta-Carotene <=> all-trans-Neurosporene. all-trans-zeta-Carotene + Reduced acceptor + Oxygen <=> all-trans-Neurosporene + 2 H2O + Acceptor (R04798, EC 1.3.99.26, 1.3.99.28, 1.3.99.31). Catalysed by phytoene desaturase: crtI.
Step 12: all-trans-Neurosporene <=> Lycopene. all-trans-Neurosporene + Reduced acceptor + Oxygen <=> Lycopene + Acceptor + 2 H2O (R04800, EC 1.3.99.26, 1.3.99.31). Catalysed by phytoene desaturase: crtI.

Reaction sequence 5:
Step 1: 3-Methyl-2-oxobutanoic acid + Acetyl-CoA <=> alpha-Isopropylmalate. alpha-Isopropylmalate + CoA <=> Acetyl-CoA + 3-Methyl-2-oxobutanoic acid + H2O (R01213, EC 2.3.3.13). Catalysed by 2-isopropylmalate synthase: leuA (PAD_042).
Step 2: alpha-Isopropylmalate <=> (2R,3S)-3-Isopropylmalate. alpha-Isopropylmalate <=> 2-Isopropylmaleate + H2O (R03968, EC 4.2.1.33). Catalysed by 3-isopropylmalate/(R)-2-methylmalate dehydratase large subunit: leuC (PAD_045); 3-isopropylmalate/(R)-2-methylmalate dehydratase small subunit: leuD (PAD_046). Then: (2R,3S)-3-Isopropylmalate <=> 2-Isopropylmaleate + H2O (R04001, EC 4.2.1.33). Catalysed by 3-isopropylmalate/(R)-2-methylmalate dehydratase large subunit: leuC; 3-isopropylmalate/(R)-2-methylmalate dehydratase small subunit: leuD.
Step 3: (2R,3S)-3-Isopropylmalate => 4-Methyl-2-oxopentanoate. (2R,3S)-3-Isopropylmalate + NAD+ <=> (2S)-2-Isopropyl-3-oxosuccinate + NADH + H+ (R04426, EC 1.1.1.85). Catalysed by 3-isopropylmalate dehydrogenase: leuB (PAD_047). Then: 4-Methyl-2-oxopentanoate + CO2 <=> (2S)-2-Isopropyl-3-oxosuccinate (R01652). Non-enzymatic.

Reaction sequence 6 (genes listed for only part of it):
Step 1: Pyruvate <=> (S)-2-Acetolactate. (S)-2-Acetolactate + CO2 <=> 2 Pyruvate (R00226, EC 2.2.1.6). Catalysed by acetolactate synthase I/II/III large subunit: ilvI (PAD_101); acetolactate synthase I/III small subunit: ilvH (PAD_100).
Step 2: (S)-2-Acetolactate <=> 3-Hydroxy-3-methyl-2-oxobutanoic acid (R05071, EC 1.1.1.86). Catalysed by ketol-acid reductoisomerase: ilvC (PAD_099).
Step 3: 3-Hydroxy-3-methyl-2-oxobutanoic acid <=> (R)-2,3-Dihydroxy-3-methylbutanoate. (R)-2,3-Dihydroxy-3-methylbutanoate + NADP+ <=> 3-Hydroxy-3-methyl-2-oxobutanoic acid + NADPH + H+ (R04440, EC 1.1.1.86). Catalysed by ketol-acid reductoisomerase: ilvC.
* Alternative to steps 2-3: (S)-2-Acetolactate => (R)-2,3-Dihydroxy-3-methylbutanoate. (R)-2,3-Dihydroxy-3-methylbutanoate + NADP+ <=> (S)-2-Acetolactate + NADPH + H+ (R04439, EC 1.1.1.86). Catalysed by ketol-acid reductoisomerase: ilvC.
Step 4: (R)-2,3-Dihydroxy-3-methylbutanoate <=> 3-Methyl-2-oxobutanoic acid. (R)-2,3-Dihydroxy-3-methylbutanoate <=> 3-Methyl-2-oxobutanoic acid + H2O (R04441, EC 4.2.1.9). Catalysed by dihydroxy-acid dehydratase: ilvD (PAD_192).
Step 5: 3-Methyl-2-oxobutanoic acid <=> L-Valine. Reaction R01214. No gene is listed for this step.
Step 6: New starting compound: 2-Oxobutanoate <=> (S)-2-Aceto-2-hydroxybutanoate. Pyruvate + 2-Oxobutanoate <=> (S)-2-Aceto-2-hydroxybutanoate + CO2 (R08648, EC 2.2.1.6). Catalysed by acetolactate synthase I/II/III large subunit: ilvI; acetolactate synthase I/III small subunit: ilvH.
Step 7: (S)-2-Aceto-2-hydroxybutanoate <=> (R)-3-Hydroxy-3-methyl-2-oxopentanoate (R05069, EC 1.1.1.86). Catalysed by ketol-acid reductoisomerase: ilvC.
Step 8: (R)-3-Hydroxy-3-methyl-2-oxopentanoate <=> (R)-2,3-Dihydroxy-3-methylpentanoate. (R)-2,3-Dihydroxy-3-methylpentanoate + NADP+ <=> (R)-3-Hydroxy-3-methyl-2-oxopentanoate + NADPH + H+ (R05068, EC 1.1.1.86). Catalysed by ketol-acid reductoisomerase: ilvC.
Step 9: (R)-2,3-Dihydroxy-3-methylpentanoate <=> (S)-3-Methyl-2-oxopentanoic acid. (R)-2,3-Dihydroxy-3-methylpentanoate <=> (S)-3-Methyl-2-oxopentanoic acid + H2O (R05070, EC 4.2.1.9). Catalysed by dihydroxy-acid dehydratase: ilvD.
Step 10: (S)-3-Methyl-2-oxopentanoic acid <=> L-Isoleucine. Reaction R02199. No gene is listed for this step.

Reaction sequence 7 (genes listed for only part of it):
Step 1: L-Aspartate <=> 4-Phospho-L-aspartate. Reaction R00480 (lysC), as in step 1 of reaction sequence 3.
Step 2: 4-Phospho-L-aspartate <=> L-Aspartate 4-semialdehyde. Reaction R02291 (asd), as in step 2 of reaction sequence 3.
Step 3: L-Aspartate 4-semialdehyde <=> (2S,4S)-4-Hydroxy-2,3,4,5-tetrahydrodipicolinate. L-Aspartate 4-semialdehyde + Pyruvate <=> (2S,4S)-4-Hydroxy-2,3,4,5-tetrahydrodipicolinate + H2O (R10147, EC 4.3.3.7). Catalysed by 4-hydroxy-tetrahydrodipicolinate synthase: dapA (PAD_174).
Step 4: (2S,4S)-4-Hydroxy-2,3,4,5-tetrahydrodipicolinate <=> 2,3,4,5-Tetrahydrodipicolinate. 2,3,4,5-Tetrahydrodipicolinate + NAD+ + H2O <=> (2S,4S)-4-Hydroxy-2,3,4,5-tetrahydrodipicolinate + NADH + H+ (R04198, EC 1.17.1.8). Catalysed by 4-hydroxy-tetrahydrodipicolinate reductase: dapB (PAD_014). Alternatively: 2,3,4,5-Tetrahydrodipicolinate + NADP+ + H2O <=> (2S,4S)-4-Hydroxy-2,3,4,5-tetrahydrodipicolinate + NADPH + H+ (R04199, EC 1.17.1.8). Catalysed by 4-hydroxy-tetrahydrodipicolinate reductase: dapB.
Step 5: 2,3,4,5-Tetrahydrodipicolinate <=> LL-2,6-Diaminoheptanedioate. Reaction R07613. No gene is listed for this step.
Step 6: LL-2,6-Diaminoheptanedioate <=> meso-2,6-Diaminoheptanedioate (R02735, EC 5.1.1.7). Catalysed by diaminopimelate epimerase: dapF (PAD_302).
Step 7: meso-2,6-Diaminoheptanedioate <=> L-Lysine. meso-2,6-Diaminoheptanedioate <=> L-Lysine + CO2 (R00451, EC 4.1.1.20). Catalysed by diaminopimelate decarboxylase: lysA (PAD_303).

Reaction sequence 8 (genes listed for only part of it):
Step 1: 5-Phospho-alpha-D-ribose 1-diphosphate <=> 1-(5-Phospho-D-ribosyl)-ATP. 1-(5-Phospho-D-ribosyl)-ATP + Diphosphate <=> ATP + 5-Phospho-alpha-D-ribose 1-diphosphate (R01071, EC 2.4.2.17). Catalysed by ATP phosphoribosyltransferase: hisG (PAD_233); ATP phosphoribosyltransferase regulatory subunit: hisZ (PAD_188).
Step 2: 1-(5-Phospho-D-ribosyl)-ATP <=> Phosphoribosyl-AMP. 1-(5-Phospho-D-ribosyl)-ATP + H2O <=> Phosphoribosyl-AMP + Diphosphate (R04035, EC 3.6.1.31). Catalysed by phosphoribosyl-ATP pyrophosphohydrolase: hisE (PAD_029).
Step 3: Phosphoribosyl-AMP <=> 5-(5-Phospho-D-ribosylaminoformimino)-1-(5-phosphoribosyl)-imidazole-4-carboxamide. Phosphoribosyl-AMP + H2O <=> 5-(5-Phospho-D-ribosylaminoformimino)-1-(5-phosphoribosyl)-imidazole-4-carboxamide (R04037, EC 3.5.4.19). Catalysed by phosphoribosyl-AMP cyclohydrolase: hisI (PAD_057).
Step 4: 5-(5-Phospho-D-ribosylaminoformimino)-1-(5-phosphoribosyl)-imidazole-4-carboxamide <=> N-(5'-Phospho-D-1'-ribulosylformimino)-5-amino-1-(5''-phospho-D-ribosyl)-4-imidazolecarboxamide (R04640, EC 5.3.1.16). Catalysed by phosphoribosylformimino-5-aminoimidazole carboxamide ribotide isomerase: hisA (PAD_310).
Step 5: N-(5'-Phospho-D-1'-ribulosylformimino)-5-amino-1-(5''-phospho-D-ribosyl)-4-imidazolecarboxamide <=> D-erythro-1-(Imidazol-4-yl)glycerol 3-phosphate. N-(5'-Phospho-D-1'-ribulosylformimino)-5-amino-1-(5''-phospho-D-ribosyl)-4-imidazolecarboxamide + L-Glutamine <=> D-erythro-1-(Imidazol-4-yl)glycerol 3-phosphate + 1-(5'-Phosphoribosyl)-5-amino-4-imidazolecarboxamide + L-Glutamate (R04558, EC 4.3.2.10). Catalysed by imidazole glycerol-phosphate synthase subunit HisF: hisF (PAD_309); imidazole glycerol-phosphate synthase subunit HisH: hisH (PAD_311).
Step 6: D-erythro-1-(Imidazol-4-yl)glycerol 3-phosphate <=> 3-(Imidazol-4-yl)-2-oxopropyl phosphate. D-erythro-1-(Imidazol-4-yl)glycerol 3-phosphate <=> 3-(Imidazol-4-yl)-2-oxopropyl phosphate + H2O (R03457, EC 4.2.1.19). Catalysed by imidazoleglycerol-phosphate dehydratase: hisB (PAD_312).
Step 7: 3-(Imidazol-4-yl)-2-oxopropyl phosphate <=> L-Histidinol phosphate. L-Histidinol phosphate + 2-Oxoglutarate <=> 3-(Imidazol-4-yl)-2-oxopropyl phosphate + L-Glutamate (R03243, EC 2.6.1.9). Catalysed by histidinol-phosphate aminotransferase: hisC (PAD_308).
Step 8: L-Histidinol phosphate <=> L-Histidinol. Reaction R03013. No gene is listed for this step.
Step 9: L-Histidinol <=> L-Histidinal. Reaction R03012. No gene is listed for this step.
Step 10: L-Histidinal <=> L-Histidine. Reaction R01163. No gene is listed for this step.

Reaction sequence 9 (genes listed for only part of it):
Step 1: Ammonia <=> L-Glutamine. Reaction R00253. No gene is listed for this step.
Step 2: L-Glutamine <=> Carbamoyl phosphate. 2 ATP + L-Glutamine + HCO3- + H2O <=> 2 ADP + Orthophosphate + L-Glutamate + Carbamoyl phosphate (R00575, EC 6.3.5.5). Catalysed by carbamoyl-phosphate synthase large subunit: carB (PAD_012); carbamoyl-phosphate synthase small subunit: carA (PAD_013).
Step 3: Carbamoyl phosphate <=> L-Citrulline. Carbamoyl phosphate + L-Ornithine <=> Orthophosphate + L-Citrulline (R01398, EC 2.1.3.3). Catalysed by ornithine carbamoyltransferase: arcB (PAD_267).
Step 4: L-Citrulline <=> N-(L-Arginino)succinate. ATP + L-Citrulline + L-Aspartate <=> AMP + Diphosphate + N-(L-Arginino)succinate (R01954, EC 6.3.4.5). Catalysed by argininosuccinate synthase: argG (PAD_258).
Step 5: N-(L-Arginino)succinate <=> L-Arginine. N-(L-Arginino)succinate <=> Fumarate + L-Arginine (R01086, EC 4.3.2.1). Catalysed by argininosuccinate lyase: argH (PAD_304).
Step 6: L-Arginine <=> CO2 + Ammonia. Reaction R13308. No gene is listed for this step.

Reaction sequence 10 (genes listed for only part of it):
Step 1: Lycopene <=> gamma-Carotene (R05341, EC 5.5.1.19). Catalysed by lycopene beta-cyclase: crtY (PAD_239).
Step 2: gamma-Carotene <=> beta-Carotene (R03824, EC 5.5.1.19). Catalysed by lycopene beta-cyclase: crtY.
Step 3: beta-Carotene <=> beta-Cryptoxanthin. Reaction R07558. No gene is listed for this step.
Step 4: beta-Cryptoxanthin <=> Zeaxanthin. Reaction R07559. No gene is listed for this step.

Further reactions:
* L-Glutamate <=> L-Glutamyl-tRNA(Glu). tRNA(Glu) + L-Glutamate + ATP <=> L-Glutamyl-tRNA(Glu) + Diphosphate + AMP (R05578, EC 6.1.1.17). Catalysed by glutamyl-tRNA synthetase: gltX (PAD_081).
* Glycine <=> L-Serine. 5,10-Methylenetetrahydrofolate + Glycine + H2O <=> Tetrahydrofolate + L-Serine (R00945, EC 2.1.2.1). Catalysed by glycine hydroxymethyltransferase: glyA (PAD_194).
* Glycine <=> Ammonia. Glycine + Tetrahydrofolate + NAD+ <=> 5,10-Methylenetetrahydrofolate + Ammonia + CO2 + NADH + H+ (R01221, EC 1.4.1.27). Catalysed by dihydrolipoyl dehydrogenase: lpd (PAD_078).
* Anthraniloyl-CoA <=> 2-Methylquinolin-4-ol. Anthraniloyl-CoA + 2 Malonyl-CoA <=> 2-Methylquinolin-4-ol + 3 CO2 + 3 CoA (R12049, EC 2.3.1.-). Catalysed by acyl carrier protein: acpP (PAD_039).
* Indoleglycerol phosphate <=> Indole. Indoleglycerol phosphate <=> Indole + D-Glyceraldehyde 3-phosphate (R02340, EC 4.2.1.20). Catalysed by tryptophan synthase alpha chain: trpA; tryptophan synthase beta chain: trpB.
* delta-Carotene <=> alpha-Carotene (R06962, EC 5.5.1.19). Catalysed by lycopene beta-cyclase: crtY.
* Chorismate <=> Prephenate (R01715, EC 5.4.99.5). Catalysed by chorismate mutase / prephenate dehydratase: pheA (PAD_263).
* Prephenate <=> Phenylpyruvate. Prephenate <=> Phenylpyruvate + H2O + CO2 (R01373, EC 4.2.1.51). Catalysed by chorismate mutase / prephenate dehydratase: pheA.
* Phenylpyruvate <=> L-Phenylalanine. L-Phenylalanine + 2-Oxoglutarate <=> Phenylpyruvate + L-Glutamate (R00694, EC 2.6.1.9). Catalysed by histidinol-phosphate aminotransferase: hisC.
* L-Arogenate <=> L-Phenylalanine. L-Arogenate <=> L-Phenylalanine + H2O + CO2 (R00691, EC 4.2.1.51). Catalysed by chorismate mutase / prephenate dehydratase: pheA.
* Pyruvate <=> Acetyl-CoA. Pyruvate + CoA + NAD+ <=> Acetyl-CoA + CO2 + NADH + H+ (R00209, EC 1.2.1.104). Catalysed by pyruvate dehydrogenase E1 component: aceE (PAD_173); dihydrolipoyl dehydrogenase: lpd; pyruvate dehydrogenase E2 component (dihydrolipoyllysine-residue acetyltransferase): aceF (PAD_172).
* L-Tyrosine <=> 3-(4-Hydroxyphenyl)pyruvate. L-Tyrosine + 2-Oxoglutarate <=> 3-(4-Hydroxyphenyl)pyruvate + L-Glutamate (R00734, EC 2.6.1.9). Catalysed by histidinol-phosphate aminotransferase: hisC.
* all-trans-Neurosporene <=> beta-Zeacarotene (R04801, EC 5.5.1.19). Catalysed by lycopene beta-cyclase: crtY.
* Dimethylallyl diphosphate <=> tRNA containing 6-isopentenyladenosine. Dimethylallyl diphosphate + tRNA adenine <=> Diphosphate + tRNA containing 6-isopentenyladenosine (R01122, EC 2.5.1.75). Catalysed by tRNA dimethylallyltransferase: miaA (PAD_189).
* 2-Oxoglutarate <=> Succinyl-CoA. 2-Oxoglutarate + CoA + NAD+ <=> Succinyl-CoA + CO2 + NADH + H+ (R08549, EC 1.2.1.105). Catalysed by 2-oxoglutarate dehydrogenase E1 component: sucA (PAD_080); dihydrolipoyl dehydrogenase: lpd; 2-oxoglutarate dehydrogenase E2 component (dihydrolipoamide succinyltransferase): sucB (PAD_079).
* Heme <=> Heme O. Heme + H2O + trans,trans-Farnesyl diphosphate <=> Heme O + Diphosphate (R07411, EC 2.5.1.141). Catalysed by heme o synthase: cyoE (PAD_156).
* L-Serine <=> Pyruvate. L-Serine <=> Pyruvate + Ammonia (R00220, EC 4.3.1.19). Catalysed by threonine dehydratase: ilvA (PAD_286).
* 2-(2'-Methylthio)ethylmalic acid <=> 3-(2'-Methylthio)ethylmalic acid (R08620, EC 4.2.1.170). Catalysed by 3-isopropylmalate/(R)-2-methylmalate dehydratase large subunit: leuC.
* L-Homocysteine <=> L-Methionine. 5-Methyltetrahydropteroyltri-L-glutamate + L-Homocysteine <=> Tetrahydropteroyltri-L-glutamate + L-Methionine (R04405, EC 2.1.1.14). Catalysed by 5-methyltetrahydropteroyltriglutamate--homocysteine methyltransferase: metE (PAD_028).
* Ammonia <=> L-Glutamine. L-Glutamine + H2O <=> L-Glutamate + Ammonia (R00256, EC 6.3.5.5). Catalysed by carbamoyl-phosphate synthase large subunit: carB; carbamoyl-phosphate synthase small subunit: carA.
* D-Glyceraldehyde 3-phosphate + D-Fructose 6-phosphate <=> D-Erythrose 4-phosphate + D-Xylulose 5-phosphate. D-Fructose 6-phosphate + D-Glyceraldehyde 3-phosphate <=> D-Erythrose 4-phosphate + D-Xylulose 5-phosphate (R01067, EC 2.2.1.1). Catalysed by transketolase: tktA (PAD_226).
* D-Glyceraldehyde 3-phosphate + Sedoheptulose 7-phosphate <=> D-Xylulose 5-phosphate + D-Ribose 5-phosphate. Sedoheptulose 7-phosphate + D-Glyceraldehyde 3-phosphate <=> D-Ribose 5-phosphate + D-Xylulose 5-phosphate (R01641, EC 2.2.1.1). Catalysed by transketolase: tktA.
* D-Ribose 5-phosphate <=> 5-Phospho-alpha-D-ribose 1-diphosphate. ATP + D-Ribose 5-phosphate <=> AMP + 5-Phospho-alpha-D-ribose 1-diphosphate (R01049, EC 2.7.6.1). Catalysed by ribose-phosphate pyrophosphokinase: prs (PAD_241).
* 2-Oxoadipate <=> Glutaryl-CoA. 2-Oxoadipate + CoA + NAD+ <=> Glutaryl-CoA + CO2 + NADH + H+ (R01933, EC 1.2.1.-). Catalysed by dihydrolipoyl dehydrogenase: lpd; 2-oxoglutarate dehydrogenase E2 component (dihydrolipoamide succinyltransferase): sucB.
* Indole <=> L-Tryptophan. L-Serine + Indole <=> L-Tryptophan + H2O (R00674, EC 4.2.1.20). Catalysed by tryptophan synthase alpha chain: trpA; tryptophan synthase beta chain: trpB.
* beta-D-Glucose 6-phosphate <=> D-Glucono-1,5-lactone 6-phosphate. beta-D-Glucose 6-phosphate + NADP+ <=> D-Glucono-1,5-lactone 6-phosphate + NADPH + H+ (R02736, EC 1.1.1.363, 1.1.1.49). Catalysed by glucose-6-phosphate 1-dehydrogenase: zwf (PAD_223).
* 6-Phospho-D-gluconate <=> D-Ribulose 5-phosphate. 6-Phospho-D-gluconate + NADP+ <=> D-Ribulose 5-phosphate + CO2 + NADPH + H+ (R01528, EC 1.1.1.44). Catalysed by 6-phosphogluconate dehydrogenase: gnd (PAD_176).
* 6-Phospho-D-gluconate <=> D-Ribulose 5-phosphate. 6-Phospho-D-gluconate + NAD+ <=> D-Ribulose 5-phosphate + CO2 + NADH + H+ (R10221, EC 1.1.1.343). Catalysed by 6-phosphogluconate dehydrogenase: gnd.
* beta-D-Glucose 6-phosphate <=> D-Glucono-1,5-lactone 6-phosphate. beta-D-Glucose 6-phosphate + NAD+ <=> D-Glucono-1,5-lactone 6-phosphate + NADH + H+ (R10907, EC 1.1.1.363). Catalysed by glucose-6-phosphate 1-dehydrogenase: zwf.
* D-Glucose 6-phosphate <=> D-Glucose. ATP + D-Glucose <=> ADP + D-Glucose 6-phosphate (R00299, EC 2.7.1.2). Catalysed by glucokinase: glk (PAD_222).
* L-Threonine <=> 2-Oxobutanoate. L-Threonine <=> 2-Oxobutanoate + Ammonia (R00996, EC 4.3.1.19). Catalysed by threonine dehydratase: ilvA.
* Aminofructose 6-phosphate <=> Iminoerythrose 4-phosphate. Aminofructose 6-phosphate + D-Ribose 5-phosphate <=> Iminoerythrose 4-phosphate + Sedoheptulose 7-phosphate (R06590, EC 2.2.1.1). Catalysed by transketolase: tktA.
* beta-D-Glucose <=> beta-D-Glucose 6-phosphate. ATP + beta-D-Glucose <=> ADP + beta-D-Glucose 6-phosphate (R01600, EC 2.7.1.2). Catalysed by glucokinase: glk.
* alpha-D-Glucose <=> alpha-D-Glucose 6-phosphate. ATP + alpha-D-Glucose <=> ADP + alpha-D-Glucose 6-phosphate (R01786, EC 2.7.1.2). Catalysed by glucokinase: glk.
* N-Acetylornithine <=> N-Acetyl-L-glutamate 5-semialdehyde. N-Acetylornithine + 2-Oxoglutarate <=> N-Acetyl-L-glutamate 5-semialdehyde + L-Glutamate (R02283, EC 2.6.1.11). Catalysed by acetylornithine/N-succinyldiaminopimelate aminotransferase: argD (PAD_069).
* Prephytoene diphosphate <=> all-trans-Phytoene + Diphosphate (R07270, EC 2.5.1.32). Catalysed by 15-cis-phytoene synthase: crtB.
* Enzyme N6-(dihydrolipoyl)lysine + NAD+ <=> Enzyme N6-(lipoyl)lysine + NADH + H+ (R07618, EC 1.8.1.4). Catalysed by dihydrolipoyl dehydrogenase: lpd.

This pathway is Biosynthesis of secondary metabolites - Candidatus Portiera aleyrodidarum AD-CAI.
KEGG pathway plc01110
Class: Pathway map

Modules complete in this genome:
* Shikimate pathway, phosphoenolpyruvate + erythrose-4P => chorismate (M00022)
* Tryptophan biosynthesis, chorismate => tryptophan (M00023)
* Threonine biosynthesis, aspartate => homoserine => threonine (M00018)
* Lycopene biosynthesis, geranylgeranyl-PP => lycopene (M00097)
* Leucine biosynthesis, 2-oxoisovalerate => 2-oxoisocaproate (M00432)
